Lipopolysaccharide Biosynthesis / Recycling in Phocaeicola abscessus CCUG 55929
Subsystem of EMBL GEMs Phocaeicola abscessus CCUG 55929, a genome-scale metabolic model of Phocaeicola abscessus CCUG 55929. It holds 39 reactions and 20 genes.
The model file names no subsystems; reactions are grouped by the subsystem or pathway that their identifiers have in BiGG, VMH, KEGG or MetaCyc, so a group may be only a fragment of its pathway.

1. 3-deoxy -D-manno-octulosonic -acid 8-phosphate synthase, EC 2.5.1.55
   D-Arabinose 5-phosphate + H2O + Phosphoenolpyruvate -> 3-Deoxy-D-manno-octulosonate 8-phosphate + Phosphate  (cytosol)
   Genes: kdsA

2. 3-deoxy-manno-octulosonate-8-phosphatase, EC 3.1.3.45
   H2O + 3-Deoxy-D-manno-octulosonate 8-phosphate -> 3-Deoxy-D-manno-2-octulosonate + Phosphate  (cytosol)
   Genes: BN102_RS10250

3. 3-deoxy-manno-octulosonate cytidylyltransferase, EC 2.7.7.38
   CTP + 3-Deoxy-D-manno-2-octulosonate -> CMP-3-deoxy-D-manno-octulosonate + Diphosphate  (cytosol)
   Genes: kdsB

4. 3-deoxy-D-manno-octulosonic acid transferase, EC 2.4.99.12
   CMP-3-deoxy-D-manno-octulosonate + 2,3,2'3'-Tetrakis(beta-hydroxymyristoyl)-D-glucosaminyl-1,6-beta-D-glucosamine 1,4'-bisphosphate -> CMP + H+ + KDO-lipid IV(A)  (cytosol)
   Genes: BN102_RS00255

5. 3-deoxy-D-manno-octulosonic acid transferase, EC 2.4.99.13
   CMP-3-deoxy-D-manno-octulosonate + KDO-lipid IV(A) -> CMP + H+ + KDO(2)-lipid IV(A)  (cytosol)
   Genes: BN102_RS00255

6. 3-deoxy-D-manno-octulosonic acid transferase (glucosediaminyl)
   CMP-3-deoxy-D-manno-octulosonate + KDO-lipid IV(A) (glucosediaminyl) -> CMP + H+ + KDO(2)-lipid IV(A) (glucosediaminyl)  (cytosol)
   Genes: BN102_RS00255

7. Endotoxin Synthesis (lauroyl transferase) (glucosediaminyl)
   Dodecanoyl-ACP (n-C12:0ACP) + KDO(2)-lipid IV(A) (glucosediaminyl) -> Acyl carrier protein + KDO(2)-lipid IV(A) with laurate (glucosediaminyl)  (cytosol)

8. UDP-N-acetylglucosamine acyltransferase, EC 2.3.1.129
   (R)-3-Hydroxytetradecanoyl-[acyl-carrier protein] + UDP-N-acetyl-D-glucosamine <-> Acyl carrier protein + UDP-3-O-(3-hydroxytetradecanoyl)-N-acetylglucosamine  (cytosol)
   Genes: lpxA or (BN102_RS00640 and lpxA)

9. UDP-2-N-acetylglucose-2,3-diamine acyltransferase
   (R)-3-Hydroxytetradecanoyl-[acyl-carrier protein] + UDP-2-N-acetylglucose-2,3-diamine <-> Acyl carrier protein + H+ + UDP-3-N-(3-hydroxytetradecanoyl)-2-N-acetylglucosediamine  (cytosol)
   Genes: lpxA

10. UDP-3-N-2-N-acetylglucosediamine deacetylase
   H2O + UDP-3-N-(3-hydroxytetradecanoyl)-2-N-acetylglucosediamine -> Acetate + UDP-3-N-(3-hydroxytetradecanoyl)-glucose-2,3-diamine  (cytosol)

11. UDP-3-N-(3-hydroxymyristoyl)glucosediamine 2-N-acyltransferase
   (R)-3-Hydroxytetradecanoyl-[acyl-carrier protein] + UDP-3-N-(3-hydroxytetradecanoyl)-glucose-2,3-diamine -> Acyl carrier protein + H+ + UDP-2,3-bis(3-hydroxytetradecanoyl)glucosediamine  (cytosol)
   Genes: lpxD

12. Lipid A disaccaride synthase (glucosediaminyl)
   2,3-Bis(3-hydroxytetradecanoyl)-beta-D-glucosediamine 1-phosphate + UDP-2,3-bis(3-hydroxytetradecanoyl)glucosediamine -> H+ + UDP + Lipid A Disaccharide (glucosediaminyl)  (cytosol)
   Genes: lpxB

13. Tetraacyldisaccharide 4'kinase (glucosediaminyl)
   ATP + Lipid A Disaccharide (glucosediaminyl) -> ADP + H+ + 2,3,2'3'-Tetrakis(beta-hydroxymyristoyl)-D-glucosaminyl-1,6-beta-D-glucosediaminyl 1,4'-bisphosphate  (cytosol)
   Genes: lpxK

14. 3-deoxy-D-manno-octulosonic acid transferase (glucosediaminyl)
   CMP-3-deoxy-D-manno-octulosonate + 2,3,2'3'-Tetrakis(beta-hydroxymyristoyl)-D-glucosaminyl-1,6-beta-D-glucosediaminyl 1,4'-bisphosphate -> CMP + H+ + KDO-lipid IV(A) (glucosediaminyl)  (cytosol)
   Genes: BN102_RS00255

15. UDP-N-2,N-3-di-(3-hydroxyacyl)glucosediamine pyrophosphatase
   H2O + UDP-2,3-bis(3-hydroxytetradecanoyl)glucosediamine -> 2 H+ + UMP + 2,3-Bis(3-hydroxytetradecanoyl)-beta-D-glucosediamine 1-phosphate  (cytosol)
   Genes: BN102_RS06800

16. UDP-3-O-acetylglucosamine deacetylase, EC 3.5.1.108
   H2O + UDP-3-O-(3-hydroxytetradecanoyl)-N-acetylglucosamine -> Acetate + UDP-3-O-(3-hydroxytetradecanoyl)-D-glucosamine  (cytosol)
   Genes: BN102_RS05215

17. UDP-3-O-(3-hydroxymyristoyl)glucosamine acyltransferase, EC 2.3.1.191
   (R)-3-Hydroxytetradecanoyl-[acyl-carrier protein] + UDP-3-O-(3-hydroxytetradecanoyl)-D-glucosamine -> Acyl carrier protein + H+ + UDP-2,3-bis(3-hydroxytetradecanoyl)glucosamine  (cytosol)
   Genes: lpxD

18. Lipid A disaccaride synthase, EC 2.4.1.182
   2,3-Bis(3-hydroxytetradecanoyl)-beta-D-glucosaminyl 1-phosphate + UDP-2,3-bis(3-hydroxytetradecanoyl)glucosamine -> H+ + Lipid A Disaccharide + UDP  (cytosol)
   Genes: lpxB

19. Tetraacyldisaccharide 4'kinase, EC 2.7.1.130
   ATP + Lipid A Disaccharide -> ADP + H+ + 2,3,2'3'-Tetrakis(beta-hydroxymyristoyl)-D-glucosaminyl-1,6-beta-D-glucosamine 1,4'-bisphosphate  (cytosol)
   Genes: lpxK

20. UDP-sugar hydrolase, EC 3.6.1.54
   H2O + UDP-2,3-bis(3-hydroxytetradecanoyl)glucosamine -> 2 H+ + 2,3-Bis(3-hydroxytetradecanoyl)-beta-D-glucosaminyl 1-phosphate + UMP  (cytosol)
   Genes: BN102_RS06800 or BN102_RS03315

21. Endotoxin Synthesis (myristoyl transferase) (glucosediaminyl)
   Myristoyl-ACP (n-C14:0ACP) + KDO(2)-lipid IV(A) with laurate (glucosediaminyl) -> Acyl carrier protein + KDO(2)-lipid (A) (glucosediaminyl)  (cytosol)

22. Heptosyltransferase I (LPS core synthesis) (glucosediaminyl)
   ADP-L-glycero-D-manno-heptose + KDO(2)-lipid (A) (glucosediaminyl) -> ADP + H+ + Heptosyl-kdo2-lipidA (glucosediaminyl)  (cytosol)

23. Heptosyltransferase II (LPS core synthesis) (glucosediaminyl)
   ADP-L-glycero-D-manno-heptose + Heptosyl-kdo2-lipidA (glucosediaminyl) -> ADP + H+ + Heptosyl-heptosyl-kdo2-lipidA (glucosediaminyl)  (cytosol)
   Genes: BN102_RS00620

24. Glucosyltransferase (LPS core synthesis) (glucosediamine) (glucosyl-(1->4Hep1)-heptosyl-(1->3)-heptosyl-(1->5)-kdo2-lipidA)
   UDPglucose + Heptosyl-heptosyl-kdo2-lipidA (glucosediaminyl) -> H+ + UDP + Glucosyl-heptosyl-heptosyl-kdo2-lipidA (glucosediamine)  (cytosol)

25. Heptosyltransferase (LPS core synthesis) (glucosediamine) (heptosyl-(1->3Hep2)-glucosyl-(1->4Hep1)-heptosyl-(1->3)-heptosyl-(1->5)-kdo2-lipidA)
   ADP-L-glycero-D-manno-heptose + Glucosyl-heptosyl-heptosyl-kdo2-lipidA (glucosediamine) -> ADP + H+ + Heptosyl-glucosyl-heptosyl-heptosyl-kdo2-lipidA (glucosediamine)  (cytosol)

26. Geobacter metallireucens modelified lipid A transport via ABC system (periplasm)
   ATP [cytosol] + H2O [cytosol] + Heptosyl-glucosyl-heptosyl-heptosyl-kdo2-lipidA (glucosediamine) [cytosol] -> ADP [cytosol] + H+ [cytosol] + Phosphate [cytosol] + Heptosyl-glucosyl-heptosyl-heptosyl-kdo2-lipidA (glucosediamine) [periplasm]
   Genes: BN102_RS06770

27. 4-amino-4-deoxy-L-arabinotransferase (LPS lipid A modification, periplasmic face of membrane))
   Undecaprenyl phosphate-4-amino-4-deoxy-L-arabinose + Heptosyl-glucosyl-heptosyl-heptosyl-kdo2-lipidA (glucosediamine) -> Undecaprenyl phosphate + 4-Amino-4-deoxy-L-arabinose modified core oligosaccharide lipid A (G. metallireducens, variant 2)  (periplasm)
   Genes: WP_083867228.1

28. G. metallireducens core lipid A transport via ABC system (periplasm to extracellular)
   ATP [cytosol] + H2O [cytosol] + 4-Amino-4-deoxy-L-arabinose modified core oligosaccharide lipid A (G. metallireducens, variant 2) [periplasm] -> ADP [cytosol] + H+ [cytosol] + Phosphate [cytosol] + 4-Amino-4-deoxy-L-arabinose modified core oligosaccharide lipid A (G. metallireducens, variant 2) [extracellular space]

29. Undecaprenyl phosphate transport (cytoplasm to periplasm)
   Undecaprenyl phosphate [periplasm] -> Undecaprenyl phosphate [cytosol]

30. Sedoheptulose 7-phosphate isomerase, EC 5.3.1.28
   Sedoheptulose 7-phosphate -> D-Glycero-D-manno-heptose 7-phosphate  (cytosol)
   Genes: WP_035456584.1

31. D-glycero-D-manno-heptose 7-phosphate kinase
   ATP + D-Glycero-D-manno-heptose 7-phosphate -> ADP + D-Glycero-D-manno-heptose 1,7-bisphosphate + H+  (cytosol)
   Genes: BN102_RS07035

32. D-glycero-D-manno-heptose 1,7-bisphosphate phosphatase
   D-Glycero-D-manno-heptose 1,7-bisphosphate + H2O -> D-Glycero-D-manno-heptose 1-phosphate + Phosphate  (cytosol)

33. D-glycero-D-manno-hepose 1-phosphate adenyltransferase, EC 2.7.7.70
   ATP + D-Glycero-D-manno-heptose 1-phosphate + H+ -> ADP-D-glycero-D-manno-heptose + Diphosphate  (cytosol)
   Genes: BN102_RS07035

34. ADP-D-glycero-D-manno-heptose epimerase, EC 5.1.3.20
   ADP-D-glycero-D-manno-heptose -> ADP-L-glycero-D-manno-heptose  (cytosol)

35. UDP-N-acetylglucosamine 3-dehydrogenase, NAD-dependent
   NAD+ + UDP-N-acetyl-D-glucosamine <-> H+ + NADH + UDP-2-acetamido-2-deoxy-alpha-D-ribo-hexopyranos-3-ulose  (cytosol)
   Genes: BN102_RS02125

36. UDP-2-acetamido-2-deoxy-alpha-D-ribo-hexopyranos-3-ulose 3-aminotransferase
   L-Glutamate + UDP-2-acetamido-2-deoxy-alpha-D-ribo-hexopyranos-3-ulose <-> 2-Oxoglutarate + UDP-2-N-acetylglucose-2,3-diamine  (cytosol)
   Genes: BN102_RS09530

37. UDP-4''-ketopentose:UDP-4-amino-4-deoxy-L-arabinose aminotransferase, EC 2.6.1.87
   L-Glutamate + UDP-4-keto-pyranose <-> 2-Oxoglutarate + Uridine 5''-diphospho-{beta}-4-deoxy-4-amino-L-arabinose  (cytosol)
   Genes: BN102_RS00310

38. UDP-glucuronate C-4'' decarboxylase, EC 1.1.1.305
   NAD+ + UDP-D-glucuronate -> CO2 + NADH + UDP-4-keto-pyranose  (cytosol)

39. Transport (cytoplasm to periplasm)
   Undecaprenyl phosphate-4-amino-4-deoxy-L-arabinose [cytosol] -> Undecaprenyl phosphate-4-amino-4-deoxy-L-arabinose [periplasm]